Organism: Mus musculus
Category: Metabolic

Summary
A triglyceride (TG, triacylglycerol, TAG, or triacylglyceride) is an ester derived from glycerol and three fatty acids. Triglycerides are the main constituents of body fat in humans and other animals, as well as vegetable fat. They are also present in the blood to enable the bidirectional transference of adipose fat and blood glucose from the liver, and are a major component of human skin oils (Wikipedia). De novo biosynthesis of triglycerides is also known as the phosphatidic acid pathway, and it is mainly associated with the liver and adipose tissue. All membrane-localized enzymes are coloured dark green in the image. First, dihydroxyacetone phosphate (or glycerone phosphate) from glycolysis is used by the cytosolic enzyme glycerol-3-phosphate dehydrogenase [NAD(+)] to synthesize sn-glycerol 3-phosphate. Second, the mitochondrial outer membrane enzyme glycerol-3-phosphate acyltransferase esterifies an acyl-group to the sn-1 position of sn-glycerol 3-phosphate to form 1-acyl-sn-glycerol 3-phosphate (lysophosphatidic acid or LPA). The next three steps are localized to the endoplasmic reticulum membrane. The enzyme 1-acyl-sn-glycerol-3-phosphate acyltransferase converts LPA into phosphatidic acid (1,2-diacyl-sn-glycerol 3-phosphate) by esterifying an acyl-group to the sn-2 position of the glycerol backbone. Next, magnesium-dependent phosphatidate phosphatase catalyzes the conversion of phosphatidic acid into diacylglycerol. Last, the enzyme diacylglycerol O-acyltransferase synthesizes triacylglycerol from diacylglycerol and a fatty acyl-CoA.

Proteins
Diacylglycerol O-acyltransferase 1 (Dgat1, Q9Z2A7); Glycerol-3-phosphate acyltransferase 1, mitochondrial (Gpam, Q61586); Phosphatidate phosphatase LPIN1 (Lpin1, Q91ZP3); 1-acyl-sn-glycerol-3-phosphate acyltransferase beta (Agpat2, Q8K3K7); Glycerol-3-phosphate dehydrogenase [NAD(+)], cytoplasmic (Gpd1, P13707)

Metabolites
Anteisopentadecanoyl-CoA; Coenzyme A; DG(8:0/a-15:0/0:0); Dihydroxyacetone phosphate; Glycerol 3-phosphate; Hydrogen Ion; Isopentadecanoyl-CoA; LPA(8:0/0:0); NAD; NADH; Octanoyl-CoA; PA(8:0/a-15:0); Phosphate; TG(8:0/a-15:0/i-15:0); Water

Reactions and transport
1. NADH + Dihydroxyacetone phosphate + Hydrogen Ion => NAD + Glycerol 3-phosphate; catalysed by Glycerol-3-phosphate dehydrogenase [NAD(+)], cytoplasmic (Gpd1)
2. Octanoyl-CoA + Glycerol 3-phosphate => Coenzyme A + LPA(8:0/0:0); catalysed by Glycerol-3-phosphate acyltransferase 1, mitochondrial (Gpam)
3. Transport: LPA(8:0/0:0) [Mitochondrial Outer Membrane] => LPA(8:0/0:0) [Endoplasmic Reticulum Membrane]
4. LPA(8:0/0:0) + Anteisopentadecanoyl-CoA => Coenzyme A + PA(8:0/a-15:0); catalysed by 1-acyl-sn-glycerol-3-phosphate acyltransferase beta (Agpat2)
5. Water + PA(8:0/a-15:0) => DG(8:0/a-15:0/0:0) + Phosphate; catalysed by Phosphatidate phosphatase LPIN1 (Lpin1)
6. Isopentadecanoyl-CoA + DG(8:0/a-15:0/0:0) => Coenzyme A + TG(8:0/a-15:0/i-15:0); catalysed by Diacylglycerol O-acyltransferase 1 (Dgat1)

Linked pathways
Glycolysis via Dihydroxyacetone phosphate

Pathway: De Novo Triacylglycerol Biosynthesis TG(8:0/a-15:0/i-15:0) (SMP0102926, PW103966)